Pathway: Glycolysis / Gluconeogenesis - Listeria monocytogenes J1816 (serotype 4b)
KEGG pathway lmoj00010
Organism: Listeria monocytogenes J1816 (serotype 4b) (Prokaryotes > Bacteria > Bacilli > Listeria)
Genes are placed on KEGG's reference pathway by orthology. The organism may not use every step.
Class: Metabolism > Carbohydrate metabolism

[Glycolysis (Embden-Meyerhof pathway), glucose => pyruvate (module M00001, complete in this genome)]
Step 1: alpha-D-Glucose => alpha-D-Glucose 6-phosphate. ATP + alpha-D-Glucose <=> ADP + alpha-D-Glucose 6-phosphate (R01786, EC 2.7.1.2). Catalysed by glucokinase: LM220_19380.
Step 2: alpha-D-Glucose 6-phosphate <=> D-Fructose 6-phosphate (R13199, EC 5.3.1.9). Catalysed by glucose-6-phosphate isomerase: LM220_20975.
Step 3: D-Fructose 6-phosphate => D-Fructose 1,6-bisphosphate. ATP + D-Fructose 6-phosphate <=> ADP + D-Fructose 1,6-bisphosphate (R00756, EC 2.7.1.11). Catalysed by 6-phosphofructokinase 1: LM220_12162.
Step 4: D-Fructose 1,6-bisphosphate <=> Glycerone phosphate + D-Glyceraldehyde 3-phosphate (R01068, EC 4.1.2.13). Catalysed by fructose-bisphosphate aldolase, class II: LM220_05112, LM220_10155.
Step 5: Glycerone phosphate <=> D-Glyceraldehyde 3-phosphate. D-Glyceraldehyde 3-phosphate <=> Glycerone phosphate (R01015, EC 5.3.1.1). Catalysed by triosephosphate isomerase (TIM): LM220_05017, tpiA (LM220_14092).
Step 6: D-Glyceraldehyde 3-phosphate <=> 3-Phospho-D-glyceroyl phosphate. D-Glyceraldehyde 3-phosphate + Orthophosphate + NAD+ <=> 3-Phospho-D-glyceroyl phosphate + NADH + H+ (R01061, EC 1.2.1.12). Catalysed by glyceraldehyde 3-phosphate dehydrogenase (phosphorylating): LM220_14102.
Step 7: 3-Phospho-D-glyceroyl phosphate <=> 3-Phospho-D-glycerate. ATP + 3-Phospho-D-glycerate <=> ADP + 3-Phospho-D-glyceroyl phosphate (R01512, EC 2.7.2.3). Catalysed by phosphoglycerate kinase: LM220_14097.
Step 8: 3-Phospho-D-glycerate <=> 2-Phospho-D-glycerate. 2-Phospho-D-glycerate <=> 3-Phospho-D-glycerate (R01518, EC 5.4.2.11, 5.4.2.12). Catalysed by 2,3-bisphosphoglycerate-dependent phosphoglycerate mutase: gpmA (LM220_12392); 2,3-bisphosphoglycerate-independent phosphoglycerate mutase: LM220_14087.
Step 9: 2-Phospho-D-glycerate <=> Phosphoenolpyruvate. 2-Phospho-D-glycerate <=> Phosphoenolpyruvate + H2O (R00658, EC 4.2.1.11). Catalysed by enolase 1/2/3: eno (LM220_14082).
Step 10: Phosphoenolpyruvate => Pyruvate. ATP + Pyruvate <=> ADP + Phosphoenolpyruvate (R00200, EC 2.7.1.40). Catalysed by pyruvate kinase: LM220_19725.

[Pyruvate oxidation, pyruvate => acetyl-CoA (module M00307, complete in this genome)]
Step 1: Pyruvate + Thiamin diphosphate => 2-(alpha-Hydroxyethyl)thiamine diphosphate. Pyruvate + Thiamin diphosphate <=> 2-(alpha-Hydroxyethyl)thiamine diphosphate + CO2 (R00014, EC 1.2.4.1). Catalysed by pyruvate dehydrogenase E1 component subunit alpha: LM220_18730; pyruvate dehydrogenase E1 component subunit beta: LM220_05977.
Step 2: 2-(alpha-Hydroxyethyl)thiamine diphosphate + Enzyme N6-(lipoyl)lysine <=> [Dihydrolipoyllysine-residue acetyltransferase] S-acetyldihydrolipoyllysine + Thiamin diphosphate (R03270, EC 1.2.4.1). Catalysed by pyruvate dehydrogenase E1 component subunit alpha: LM220_18730; pyruvate dehydrogenase E1 component subunit beta: LM220_05977.
Step 3: [Dihydrolipoyllysine-residue acetyltransferase] S-acetyldihydrolipoyllysine <=> Acetyl-CoA + Enzyme N6-(dihydrolipoyl)lysine. Acetyl-CoA + Enzyme N6-(dihydrolipoyl)lysine <=> CoA + [Dihydrolipoyllysine-residue acetyltransferase] S-acetyldihydrolipoyllysine (R02569, EC 2.3.1.12). Catalysed by pyruvate dehydrogenase E2 component (dihydrolipoyllysine-residue acetyltransferase): LM220_05982.
* Alternative to steps 1-3: Pyruvate => Acetyl-CoA. Pyruvate + CoA + NAD+ <=> Acetyl-CoA + CO2 + NADH + H+ (R00209, EC 1.2.1.104). Catalysed by pyruvate dehydrogenase E1 component subunit alpha: LM220_18730; pyruvate dehydrogenase E1 component subunit beta: LM220_05977; dihydrolipoyl dehydrogenase: LM220_05987, LM220_19430; pyruvate dehydrogenase E2 component (dihydrolipoyllysine-residue acetyltransferase): LM220_05982. Alternatively: 2 Reduced ferredoxin + Acetyl-CoA + CO2 + 2 H+ <=> 2 Oxidized ferredoxin + Pyruvate + CoA (R01196, EC 1.2.7.1). Catalysed by pyruvate-ferredoxin/flavodoxin oxidoreductase: LM220_13062. Alternatively: Pyruvate + CoA + Oxidized flavodoxin <=> Acetyl-CoA + CO2 + Reduced flavodoxin (R10866, EC 1.2.8.1). Catalysed by pyruvate-ferredoxin/flavodoxin oxidoreductase: LM220_13062.
Step 4: Enzyme N6-(dihydrolipoyl)lysine <=> Enzyme N6-(lipoyl)lysine. Enzyme N6-(dihydrolipoyl)lysine + NAD+ <=> Enzyme N6-(lipoyl)lysine + NADH + H+ (R07618, EC 1.8.1.4). Catalysed by dihydrolipoyl dehydrogenase: LM220_05987, LM220_19430.

[Further reactions]
* D-Fructose 1,6-bisphosphate => D-Fructose 6-phosphate. D-Fructose 1,6-bisphosphate + H2O <=> D-Fructose 6-phosphate + Orthophosphate (R00762, EC 3.1.3.11). Catalysed by fructose-1,6-bisphosphatase III: LM220_13072.
* alpha-D-Glucose <=> beta-D-Glucose (R01602, EC 5.1.3.3). Catalysed by aldose 1-epimerase: LM220_14197.
* beta-D-Glucose => beta-D-Glucose 6-phosphate. ATP + beta-D-Glucose <=> ADP + beta-D-Glucose 6-phosphate (R01600, EC 2.7.1.2). Catalysed by glucokinase: LM220_19380.
* alpha-D-Glucose 6-phosphate <=> beta-D-Glucose 6-phosphate (R02739, EC 5.3.1.9). Catalysed by glucose-6-phosphate isomerase: LM220_20975.
* alpha-D-Glucose 6-phosphate <=> beta-D-Fructose 6-phosphate (R02740, EC 5.3.1.9). Catalysed by glucose-6-phosphate isomerase: LM220_20975.
* Pyruvate <=> Phosphoenolpyruvate. ATP + Pyruvate + Orthophosphate <=> AMP + Phosphoenolpyruvate + Diphosphate (R00206, EC 2.7.9.1). Catalysed by pyruvate, orthophosphate dikinase: LM220_20145.
* Acetate => Acetyl-CoA. ATP + Acetate + CoA <=> AMP + Diphosphate + Acetyl-CoA (R00235, EC 6.2.1.1). Catalysed by acetyl-CoA synthetase: LM220_08665.
* (S)-Lactate <=> Pyruvate. (S)-Lactate + NAD+ <=> Pyruvate + NADH + H+ (R00703, EC 1.1.1.27). Catalysed by L-lactate dehydrogenase: LM220_06632, LM220_15850.
* Ethanol <=> Acetaldehyde. Ethanol + NAD+ <=> Acetaldehyde + NADH + H+ (R00754, EC 1.1.1.1). Catalysed by acetaldehyde dehydrogenase / alcohol dehydrogenase: LM220_19835.
* D-Glucose 1-phosphate <=> alpha-D-Glucose 6-phosphate (R00959, EC 5.4.2.2). Catalysed by phosphoglucomutase: LM220_14192.
* D-Glucose => alpha-D-Glucose 6-phosphate. Protein N(pi)-phospho-L-histidine + D-Glucose <=> Protein histidine + alpha-D-Glucose 6-phosphate (R02738, EC 2.7.1.199). Catalysed by sugar PTS system EIIA component: LM220_18685.
* Salicin => Salicin 6-phosphate. Protein N(pi)-phospho-L-histidine + Salicin <=> Protein histidine + Salicin 6-phosphate (R04394, EC 2.7.1.-). Catalysed by sugar PTS system EIIA component: LM220_18685.
* Salicin 6-phosphate => beta-D-Glucose 6-phosphate. Salicin 6-phosphate + H2O <=> Salicyl alcohol + beta-D-Glucose 6-phosphate (R05134, EC 3.2.1.86). Catalysed by 6-phospho-beta-glucosidase: LM220_07147, LM220_18175; 6-phospho-beta-glucosidase: LM220_01562, LM220_01652, LM220_02345, LM220_04036, LM220_07372, LM220_11262, LM220_11327, LM220_21630.
* Arbutin => Arbutin 6-phosphate. Protein N(pi)-phospho-L-histidine + Arbutin <=> Protein histidine + Arbutin 6-phosphate (R05132, EC 2.7.1.-). Catalysed by sugar PTS system EIIA component: LM220_18685.
* Arbutin 6-phosphate => beta-D-Glucose 6-phosphate. Arbutin 6-phosphate + H2O <=> Hydroquinone + beta-D-Glucose 6-phosphate (R05133, EC 3.2.1.86). Catalysed by 6-phospho-beta-glucosidase: LM220_07147, LM220_18175; 6-phospho-beta-glucosidase: LM220_01562, LM220_01652, LM220_02345, LM220_04036, LM220_07372, LM220_11262, LM220_11327, LM220_21630.

[Modules complete in this genome]
* Glycolysis, core module involving three-carbon compounds (M00002)
* Glycolysis (Embden-Meyerhof pathway), glucose => pyruvate (M00001)
* Pyruvate oxidation, pyruvate => acetyl-CoA (M00307)
